# Chloroalkane and chloroalkene degradation - Staphylococcus epidermidis ATCC 12228
KEGG pathway sep00625
Organism: Staphylococcus epidermidis ATCC 12228 (Prokaryotes > Bacteria > Bacilli > Staphylococcus)
Genes are placed on KEGG's reference pathway by orthology. The organism may not use every step.
Class: Metabolism > Xenobiotics biodegradation and metabolism

Reactions
* Chloroacetaldehyde => Chloroacetic acid. Chloroacetaldehyde + NAD+ + H2O <=> Chloroacetic acid + NADH + H+ (R05286, EC 1.2.1.3). Catalysed by aldehyde dehydrogenase (NAD+): SE_1720, SE_2071.
* trans-3-Chloro-2-propene-1-ol => trans-3-Chloroallyl aldehyde. trans-3-Chloro-2-propene-1-ol + NAD+ <=> trans-3-Chloroallyl aldehyde + NADH + H+ (R05233, EC 1.1.1.1). Catalysed by acetaldehyde dehydrogenase / alcohol dehydrogenase: SE_0506; alcohol dehydrogenase, propanol-preferring: SE_0375.
* trans-3-Chloroallyl aldehyde => trans-3-Chloroacrylic acid. trans-3-Chloroallyl aldehyde + H2O <=> trans-3-Chloroacrylic acid + 2 H+ (R05237, EC 1.2.1.3). Catalysed by aldehyde dehydrogenase (NAD+): SE_1720, SE_2071.
* cis-3-Chloro-2-propene-1-ol => cis-3-Chloroallyl aldehyde. cis-3-Chloro-2-propene-1-ol + NAD+ <=> cis-3-Chloroallyl aldehyde + NADH + H+ (R05234, EC 1.1.1.1). Catalysed by acetaldehyde dehydrogenase / alcohol dehydrogenase: SE_0506; alcohol dehydrogenase, propanol-preferring: SE_0375.
* cis-3-Chloroallyl aldehyde => cis-3-Chloroacrylic acid. cis-3-Chloroallyl aldehyde + H2O <=> cis-3-Chloroacrylic acid + 2 H+ (R05238, EC 1.2.1.3). Catalysed by aldehyde dehydrogenase (NAD+): SE_1720, SE_2071.
